One subsystem of AGORA2 Enterococcus faecalis TX1322, a genome-scale metabolic model of Enterococcus faecalis TX1322, version 2.01: 5 reactions and 8 genes.

1. Citrate Lyase, EC 4.1.3.6
   Citrate => Acetate + Oxaloacetate  (cytosol)
   Genes: 525278.3.peg.2690 and 525278.3.peg.2691 and 525278.3.peg.2692

2. Malate Dehydrogenase, EC 1.1.1.299, 1.1.1.37
   L-malate + NAD+ <=> H+ + NADH + Oxaloacetate  (cytosol)
   Genes: 525278.3.1479_38.peg or 525278.3.2473_38.peg

3. fumarate reductase, EC 1.3.99.1
   Fumarate + Ubiquinol-8 => Ubiquinone-8 + Succinate  (cytosol)

4. malic enzyme (NAD), EC 1.1.1.38
   L-malate + NAD+ => CO2 + NADH + Pyruvate  (cytosol)
   Genes: 525278.3.peg.855

5. pyruvate carboxylase, EC 6.4.1.1
   ATP + Bicarbonate + Pyruvate => ADP + H+ + Oxaloacetate + phosphate  (cytosol)
   Genes: 525278.3.peg.1230 or 525278.3.peg.1599

Subsystem: Citric acid cycle